Glycerophospholipid metabolism in an organism or community that the file does not name
Subsystem of Escherichia_30 (cgj-tang/MAMBO_MCMC_run), a genome-scale metabolic model of an organism or community that the file does not name. It holds 6 reactions and 8 genes.
The model file names no subsystems; reactions are grouped by the subsystem or pathway that their identifiers have in BiGG, VMH, KEGG or MetaCyc, so a group may be only a fragment of its pathway.

reaction | equation | compartment | EC | gene rule | PMID
rxn01073_c0: sn-Glycero-3-phosphoethanolamine glycerophosphohydrolase | H2O + Glycerophosphoethanolamine => Glycerol-3-phosphate + Aminoethanol | cytosol_0 | 3.1.4.2, 3.1.4.46 | (kb|g.2944.peg.793) or (kb|g.2944.peg.1229) | -
rxn00616_c0: sn-Glycerol-3-phosphate:(acceptor) 2-oxidoreductase | FAD + Glycerol-3-phosphate <=> Glycerone-phosphate + FADH2 | cytosol_0 | 1.1.5.3, 1.1.99.5 | (kb|g.2944.peg.584) or (kb|g.2944.peg.1604) or (kb|g.2944.peg.15) | -
rxn00612_c0: sn-Glycerol-3-phosphate:NADP+ 2-oxidoreductase | NADP + Glycerol-3-phosphate <=> NADPH + H+ + Glycerone-phosphate | cytosol_0 | 1.1.1.94 | kb|g.2944.peg.1005 | -
rxn00611_c0: sn-Glycerol-3-phosphate:NAD+ 2-oxidoreductase | NAD + Glycerol-3-phosphate <=> NADH + H+ + Glycerone-phosphate | cytosol_0 | 1.1.1.8, 1.1.1.94 | kb|g.2944.peg.1005 | -
rxn00539_c0: Ethanolamine ammonia-lyase | Aminoethanol => NH3 + Acetaldehyde | cytosol_0 | 4.3.1.7 | (kb|g.2944.peg.4786) or (kb|g.2944.peg.4928) | -
rxn00758_c0: sn-Glycero-3-phosphocholine glycerophosphohydrolase | H2O + Glycerophosphocholine => Glycerol-3-phosphate + Choline | cytosol_0 | 3.1.4.2, 3.1.4.46 | (kb|g.2944.peg.793) or (kb|g.2944.peg.1229) | -

Genes: kb|g.2944.peg.793, kb|g.2944.peg.1229, kb|g.2944.peg.584, kb|g.2944.peg.1604, kb|g.2944.peg.15, kb|g.2944.peg.1005, kb|g.2944.peg.4786, kb|g.2944.peg.4928